KBase model GCF_000732945.1: Porphyrin and chlorophyll metabolism
Organism: Corynebacterium atypicum
22 reactions and 14 genes.
The model file names no subsystems; reactions are grouped by the subsystem or pathway that their identifiers have in BiGG, VMH, KEGG or MetaCyc, so a group may be only a fragment of its pathway.

- 4 H+ + UroporphyrinogenI <=> 4 CO2 + CoproporphyrinogenI in the cytosol. Uroporphyrinogen I carboxy-lyase (EC 4.1.1.37), encoded by CATYP_RS01625.
- 2 5-Aminolevulinate => 2 H2O + H+ + Porphobilinogen in the cytosol. 5-aminolevulinate hydro-lyase (adding 5-aminolevulinate and cyclizing; porphobilinogen-forming) (EC 4.2.1.24), encoded by CATYP_RS01605.
- H2O + 4 Porphobilinogen => 4 NH3 + Hydroxymethylbilane in the cytosol. porphobilinogen:(4-[2-carboxyethyl]-3-[carboxymethyl]pyrrol-2-yl)methyltransferase (hydrolysing) (EC 2.5.1.61, 4.3.1.8), encoded by CATYP_RS01590.
- Hydroxymethylbilane <=> H2O + UroporphyrinogenIII in the cytosol. Hydroxymethylbilane hydro-lyase(cyclizing) (EC 4.2.1.75), encoded by CATYP_RS01600.
- 4 H+ + UroporphyrinogenIII <=> 4 CO2 + CoproporphyrinogenIII in the cytosol. Uroporphyrinogen-III carboxy-lyase (EC 4.1.1.37), encoded by CATYP_RS01625.
- O2 + 2 H+ + CoproporphyrinogenIII <=> 2 H2O + 2 CO2 + ProtoporphyrinogenIX in the cytosol. Coproporphyrinogen:oxygen oxidoreductase(decarboxylating) (EC 1.3.3.3), encoded by CATYP_RS07695.
- 3 O2 + 2 ProtoporphyrinogenIX <=> 6 H2O + 2 Protoporphyrin in the cytosol. Protoporphyrinogen-IX:oxygen oxidoreductase (EC 1.3.3.4), encoded by CATYP_RS01630.
- H2O + ATP + Mg + Protoporphyrin <=> ADP + Phosphate + 3 H+ + Mg-protoporphyrin IX in the cytosol. Magnesium-protoporphyrin IX chelatase (EC 6.6.1.1), encoded by CATYP_RS00705.
- Protoporphyrin + Fe2+ <=> Heme + 2 H+ in the cytosol. protoheme ferro-lyase (protoporphyrin-forming) (EC 4.99.1.1), encoded by CATYP_RS05040.
- H2O + Heme + Farnesyldiphosphate <=> PPi + H+ + hemeO in the cytosol. protoheme IX farnesyltransferase (EC 2.5.1.-), encoded by CATYP_RS04930.
- 5-Aminolevulinate <=> L-Glutamate1-semialdehyde in the cytosol. (S)-4-Amino-5-oxopentanoate 4,5-aminomutase (EC 5.4.3.8), encoded by CATYP_RS01635.
- NADPH + H+ + L-Glutamyl-tRNA-Glu <=> NADP + L-Glutamate1-semialdehyde + tRNA-Glu in the cytosol. L-glutamate-semialdehyde: NADP+ oxidoreductase(L-glutamyl-tRNA(Glu)-forming) (EC 1.2.1.70), encoded by CATYP_RS01585.
- ATP + L-Glutamate + tRNA-Glu => PPi + AMP + H+ + L-Glutamyl-tRNA-Glu in the cytosol. L-Glutamate:tRNA(Glu) ligase (AMP-forming) (EC 6.1.1.17, 6.1.1.24), encoded by CATYP_RS05960.
- O2 + 4 H+ + 4 Fe2+ <=> 2 H2O + 4 fe3 in the cytosol. Fe(II):oxygen oxidoreductase (EC 1.16.3.1), encoded by CATYP_RS10055.
- Nicotinate ribonucleotide + Dimethylbenzimidazole <=> H+ + Niacin + alpha-Ribazole 5'-phosphate in the cytosol. Nicotinate-nucleotide:dimethylbenzimidazole phospho-D-ribosyltransferase (EC 2.4.2.21), encoded by CATYP_RS07345.
- H2O + alpha-Ribazole 5'-phosphate => Phosphate + alpha-Ribazole in the cytosol. alpha-ribazole 5-phosphate phosphatase (EC 3.1.3.73), no gene assigned.
- alpha-Ribazole + Adenosylcobinamide-GDP => H+ + GMP + Calomide in the cytosol. Adenosylcobalamin 5'-phosphate synthase (EC 2.7.8.26), no gene assigned.
- ATP + H+ + Cobinamide => Triphosphate + Adenosyl cobinamide in the cytosol. ATP:cobinamide Cobeta-adenosyltransferase (EC 2.5.1.17), no gene assigned.
- GTP + Adenosyl cobinamide => GDP + H+ + Adenosyl cobinamide phosphate in the cytosol. rxn04413 (EC 2.7.1.156), no gene assigned.
- GTP + Adenosyl cobinamide phosphate => PPi + H+ + Adenosylcobinamide-GDP in the cytosol. Adenosyl cobinamide phosphate guanyltransferase (EC 2.7.7.62), no gene assigned.
- NAD + Precorrin 2 => NADH + 2 H+ + Sirohydrochlorin in the cytosol. S-Adenosyl-L-methionine:uroporphyrin-III C-methyltransferase (EC 1.3.1.76), no gene assigned.
- Sirohydrochlorin + Fe2+ => 2 H+ + Siroheme in the cytosol. S-Adenosyl-L-methionine:uroporphyrin-III C-methyltransferase (EC 4.99.1.4), no gene assigned.